Lipopolysaccharide Biosynthesis / Recycling in an organism or community that the file does not name
Subsystem of GintestinalisAssemblageBGS_B (maureencarey/paradigm), a genome-scale metabolic model of an organism or community that the file does not name. It holds 17 reactions and 7 genes.
The model file names no subsystems; reactions are grouped by the subsystem or pathway that their identifiers have in BiGG, VMH, KEGG or MetaCyc, so a group may be only a fragment of its pathway.

- ADP-D-glycero-D-manno-heptose => ADP-L-glycero-D-manno-heptose in the cytoplasm. ADP-D-glycero-D-manno-heptose epimerase (EC 5.1.3.20), encoded by GSB_7982-t26_1-p1.
- Acetyl-CoA + Rhamanosyl-N-acetylglucosamyl-undecaprenyl diphosphate => O-acetyl-rhamanosyl-N-acetylglucosamyl-undecaprenyl diphosphate + CoA in the cytoplasm. Rhamanosyl-N-acetylglucosamyl-undecaprenyl diphosphate O-acetyltransferase (LPS O16 antigen biosynthesis), encoded by GSB_154429-t26_1-p1.
- Periplasmic lipid A binding protein [periplasm] + 1' Phosphoethanolamin lipidIVa [extracellular] => 1' Phosphoethanolamin lipidIVa [periplasm]. Phosphoethanolamine lipid IVa transport via vector periplasm to extracellular, encoded by GSB_3470-t26_1-p1 or GSB_8227-t26_1-p1.
- ATP [cytoplasm] + H2O [cytoplasm] + Heptosyl-glucosyl-heptosyl-heptosyl-kdo2-lipidA [cytoplasm] => ADP [cytoplasm] + H+ [cytoplasm] + Heptosyl-glucosyl-heptosyl-heptosyl-kdo2-lipidA [periplasm] + Phosphate [cytoplasm]. Geobacter metallireucens modelified lipid A transport via ABC system (periplasm), encoded by GSB_17132-t26_1-p1.
- ATP [cytoplasm] + H2O [cytoplasm] + Heptosyl-glucosyl-heptosyl-heptosyl-kdo2-lipidA (glucosediamine) [cytoplasm] => ADP [cytoplasm] + H+ [cytoplasm] + Heptosyl-glucosyl-heptosyl-heptosyl-kdo2-lipidA (glucosediamine) [periplasm] + Phosphate [cytoplasm]. Geobacter metallireucens modelified lipid A transport via ABC system (periplasm), encoded by GSB_17132-t26_1-p1.
- ATP [cytoplasm] + Phosphoethanolamine KDO(2)-lipid (A) [extracellular] + H2O [cytoplasm] => ADP [cytoplasm] + Phosphoethanolamine KDO(2)-lipid (A) [extracellular] + H+ [cytoplasm] + Phosphate [cytoplasm]. Phosphoethanolamine lipid A transport via ABC system (periplasm to extracellular), encoded by GSB_3470-t26_1-p1 or GSB_8227-t26_1-p1.
- ATP [cytoplasm] + H2O [cytoplasm] + KDO(2)-lipid IV(A) [extracellular] => ADP [cytoplasm] + H+ [cytoplasm] + KDO(2)-lipid IV(A) [cytoplasm] + Phosphate [cytoplasm]. KDO(2)-lipid IV A transport via ABC system (periplasm to extracellular), encoded by GSB_3470-t26_1-p1 or GSB_8227-t26_1-p1.
- ATP [cytoplasm] + H2O [cytoplasm] + (O16 antigen)x4 core oligosaccharide lipid A [extracellular] => ADP [cytoplasm] + H+ [cytoplasm] + (O16 antigen)x4 core oligosaccharide lipid A [extracellular] + Phosphate [cytoplasm]. O16 antigen (x4) core oligosaccharide lipid A transport via ABC system (periplasm to extracellular), encoded by GSB_3470-t26_1-p1 or GSB_8227-t26_1-p1.
- ATP [cytoplasm] + Core oligosaccharide lipid A diphosphate [extracellular] + H2O [cytoplasm] => ADP [cytoplasm] + Core oligosaccharide lipid A diphosphate [extracellular] + H+ [cytoplasm] + Phosphate [cytoplasm]. Core oligosaccharide lipid A diphosphate transport via ABC system (periplasm to extracellular), encoded by GSB_3470-t26_1-p1 or GSB_8227-t26_1-p1.
- 4-Amino-4-deoxy-L-arabinose modified core oligosaccharide lipid A [extracellular] + ATP [cytoplasm] + H2O [cytoplasm] => 4-Amino-4-deoxy-L-arabinose modified core oligosaccharide lipid A [extracellular] + ADP [cytoplasm] + H+ [cytoplasm] + Phosphate [cytoplasm]. Arabinose modified core oligosaccharide lipid A transport via ABC system (periplasm to extracellular), encoded by GSB_3470-t26_1-p1 or GSB_8227-t26_1-p1.
- ATP [cytoplasm] + (enterobacterial common antigen)x4 core oligosaccharide lipid A [extracellular] + H2O [cytoplasm] => ADP [cytoplasm] + (enterobacterial common antigen)x4 core oligosaccharide lipid A [extracellular] + H+ [cytoplasm] + Phosphate [cytoplasm]. Enterobacterial common antigen (x4) core oligosaccharide lipid A transport via ABC system (periplasm to extracellular), encoded by GSB_3470-t26_1-p1 or GSB_8227-t26_1-p1.
- ATP [cytoplasm] + H2O [cytoplasm] + KDO(2)-lipid (A) [extracellular] => ADP [cytoplasm] + H+ [cytoplasm] + KDO(2)-lipid (A) [cytoplasm] + Phosphate [cytoplasm]. Lipid A transport via ABC system (periplasm to extracellular), encoded by GSB_3470-t26_1-p1 or GSB_8227-t26_1-p1.
- ATP [cytoplasm] + H2O [cytoplasm] + KDO(2)-lipid (A) [cytoplasm] => ADP [cytoplasm] + H+ [cytoplasm] + KDO(2)-lipid (A) [extracellular] + Phosphate [cytoplasm]. Lipid A transport via ABC system (periplasm), encoded by GSB_115052-t26_1-p1 or GSB_154183-t26_1-p1 or GSB_17132-t26_1-p1.
- ATP [cytoplasm] + Core oligosaccharide lipid A [extracellular] + H2O [cytoplasm] => ADP [cytoplasm] + Core oligosaccharide lipid A [cytoplasm] + H+ [cytoplasm] + Phosphate [cytoplasm]. Core oligosaccharide lipid A transport via ABC system (periplasm to extracellular), encoded by GSB_3470-t26_1-p1 or GSB_8227-t26_1-p1.
- ATP [cytoplasm] + Core oligosaccharide lipid A [cytoplasm] + H2O [cytoplasm] => ADP [cytoplasm] + Core oligosaccharide lipid A [extracellular] + H+ [cytoplasm] + Phosphate [cytoplasm]. Core oligosaccharide lipid A transport via ABC system (periplasm), encoded by GSB_115052-t26_1-p1 or GSB_154183-t26_1-p1.
- ATP [cytoplasm] + H2O [cytoplasm] + Cold adapted KDO(2)-lipid (A) [extracellular] => ADP [cytoplasm] + H+ [cytoplasm] + Cold adapted KDO(2)-lipid (A) [cytoplasm] + Phosphate [cytoplasm]. Cold lipid A transport via ABC system (periplasm to extracellular), encoded by GSB_3470-t26_1-p1 or GSB_8227-t26_1-p1.
- ATP [cytoplasm] + H2O [cytoplasm] + Cold adapted KDO(2)-lipid (A) [cytoplasm] => ADP [cytoplasm] + H+ [cytoplasm] + Cold adapted KDO(2)-lipid (A) [extracellular] + Phosphate [cytoplasm]. Lipid (cold) A transport via ABC system (periplasm), encoded by GSB_115052-t26_1-p1 or GSB_154183-t26_1-p1.

Genes: GSB_7982-t26_1-p1, GSB_154429-t26_1-p1, GSB_3470-t26_1-p1, GSB_8227-t26_1-p1, GSB_17132-t26_1-p1, GSB_115052-t26_1-p1, GSB_154183-t26_1-p1